# Lysine degradation - Dickeya fangzhongdai ND14b
KEGG pathway ced00310
Organism: Dickeya fangzhongdai ND14b (Prokaryotes > Bacteria > Enterobacteria > Dickeya)
Projected from a reference pathway through KEGG orthologs, so not all of it need apply to this organism.
Class: Metabolism > Amino acid metabolism

Reactions
5-Oxopentanoate <=> Glutarate. 5-Oxopentanoate + NAD+ + H2O <=> Glutarate + NADH + H+ (R02401, EC 1.2.1.20). Catalysed by succinate-semialdehyde dehydrogenase / glutarate-semialdehyde dehydrogenase: gabD (LH89_00330), LH89_19275.
Crotonoyl-CoA => (S)-3-Hydroxybutanoyl-CoA. (S)-3-Hydroxybutanoyl-CoA <=> Crotonoyl-CoA + H2O (R03026, EC 4.2.1.17). Catalysed by 3-hydroxyacyl-CoA dehydrogenase / enoyl-CoA hydratase / 3-hydroxybutyryl-CoA epimerase: fadJ (LH89_19510); 3-hydroxyacyl-CoA dehydrogenase / enoyl-CoA hydratase / 3-hydroxybutyryl-CoA epimerase / enoyl-CoA isomerase: fadB (LH89_11200).
(S)-3-Hydroxybutanoyl-CoA <=> Acetoacetyl-CoA. (S)-3-Hydroxybutanoyl-CoA + NAD+ <=> Acetoacetyl-CoA + NADH + H+ (R01975, EC 1.1.1.35). Catalysed by 3-hydroxyacyl-CoA dehydrogenase / enoyl-CoA hydratase / 3-hydroxybutyryl-CoA epimerase: fadJ; 3-hydroxyacyl-CoA dehydrogenase / enoyl-CoA hydratase / 3-hydroxybutyryl-CoA epimerase / enoyl-CoA isomerase: fadB.
L-Lysine <=> D-Lysine (R00460, EC 5.1.1.10). Catalysed by amino-acid racemase: LH89_06200.
(R)-2-Hydroxyglutarate <=> 2-Oxoglutarate (R13036, EC 1.1.-.-). Catalysed by (R)-2-hydroxyglutarate dehydrogenase: LH89_21445.
[Dihydrolipoyllysine-residue succinyltransferase] S-glutaryldihydrolipoyllysine => Glutaryl-CoA. Glutaryl-CoA + Enzyme N6-(dihydrolipoyl)lysine <=> CoA + [Dihydrolipoyllysine-residue succinyltransferase] S-glutaryldihydrolipoyllysine (R02571, EC 2.3.1.61). Catalysed by 2-oxoglutarate dehydrogenase E2 component (dihydrolipoamide succinyltransferase): LH89_05850.
Enzyme N6-(dihydrolipoyl)lysine => Enzyme N6-(lipoyl)lysine. Enzyme N6-(dihydrolipoyl)lysine + NAD+ <=> Enzyme N6-(lipoyl)lysine + NADH + H+ (R07618, EC 1.8.1.4). Catalysed by dihydrolipoyl dehydrogenase: LH89_16195.
Cadaverine => 5-Aminopentanal. Cadaverine + 2-Oxoglutarate <=> 5-Aminopentanal + L-Glutamate (R12214, EC 2.6.1.82). Catalysed by putrescine aminotransferase: LH89_04495, LH89_08545.
5-Aminopentanal => 5-Aminopentanoate. 5-Aminopentanal + NAD+ + H2O <=> 5-Aminopentanoate + NADH + H+ (R12215, EC 1.2.1.19). Catalysed by aminobutyraldehyde dehydrogenase: LH89_04500.
L-Lysine <=> (3S)-3,6-Diaminohexanoate (R00461, EC 5.4.3.2). Catalysed by lysine 2,3-aminomutase: LH89_12150.
D-Lysine <=> 6-Amino-2-oxohexanoate. D-Lysine + 2-Oxo acid <=> 6-Amino-2-oxohexanoate + D-Amino acid (R02851, EC 2.6.1.21). Catalysed by D-alanine transaminase: LH89_05130, LH89_19295.

Compounds on the reference map, across all species
Acetyl-CoA; 2-Oxoglutarate; Glycine; Succinate; L-Lysine; Thiamin diphosphate; Butanoyl-CoA; Acetoacetate; 2-Oxoadipate; Acetoacetyl-CoA; L-Pipecolate; 5-Aminopentanoate; N6-(L-1,3-Dicarboxypropyl)-L-lysine; (S)-2,3,4,5-Tetrahydropyridine-2-carboxylate; Carnitine; Glutarate; Glutaryl-CoA; D-Lysine; Crotonoyl-CoA; L-2-Aminoadipate; 5-Aminopentanamide; (R)-2-Hydroxyglutarate; (3S)-3,6-Diaminohexanoate; (S)-3-Hydroxybutanoyl-CoA; 4-Trimethylammoniobutanal; 4-Trimethylammoniobutanoate; (3S,5S)-3,5-Diaminohexanoate; Procollagen 5-hydroxy-L-lysine; (3S)-3-Hydroxy-N6,N6,N6-trimethyl-L-lysine; Cadaverine; Protein lysine; N6-Acetyl-L-lysine; 5-Acetamidopentanoate; (S)-2-Hydroxyglutarate; 6-Amino-2-oxohexanoate; 5-Oxopentanoate; 5-Phosphooxy-L-lysine; (S)-5-Amino-3-oxohexanoic acid; N6,N6,N6-Trimethyl-L-lysine; D-Lysopine; L-2-Aminoadipate 6-semialdehyde; Delta1-Piperideine-2-carboxylate; 5-(D-Galactosyloxy)-L-lysine-procollagen; (2R,5S)-2,5-Diaminohexanoate; L-3-Aminobutyryl-CoA; Protein N6-methyl-L-lysine; Protein N6,N6-dimethyl-L-lysine; Protein N6,N6,N6-trimethyl-L-lysine; 6-Acetamido-2-oxohexanoate; 2-Amino-5-oxohexanoate; [Dihydrolipoyllysine-residue succinyltransferase] S-glutaryldihydrolipoyllysine; 5-Aminopentanal; Enzyme N6-(lipoyl)lysine; Enzyme N6-(dihydrolipoyl)lysine; L-Hydroxylysine; 4-Carboxy-1-hydroxybutyryl-ThPP

Related pathways
Citrate cycle (TCA cycle); Lysine biosynthesis; Biotin metabolism
